Lysine degradation in Lactiplantibacillus plantarum
Subsystem of Lactobacillus plantarum strain L. plantarum A6 (Tjmoutinho/Lactobacillus), a genome-scale metabolic model of Lactiplantibacillus plantarum. It holds 3 reactions and 2 genes.
The model file names no subsystems; reactions are grouped by the subsystem or pathway that their identifiers have in BiGG, VMH, KEGG or MetaCyc, so a group may be only a fragment of its pathway.

- L-3-Aminobutyryl-CoA <=> NH3 + H+ + Crotonyl-CoA in the cytosol. L-3-Aminobutyryl-CoA ammonia-lyase (EC 4.3.1.14), encoded by 1590_._625_._peg_._2468.
- 2-Oxo-6-aminocaproate => H2O + H+ + delta1-Piperideine-2-carboxylate in the cytosol. 6-Amino-2-oxohexanoate cyclation, no gene assigned.
- H2O + NADP + Lysopine <=> NADPH + Pyruvate + L-Lysine + H+ in the cytosol. N2-(D-1-carboxylethyl)-L-lysine:NADP+ oxidoreductase (L-lysine-forming) (EC 1.5.1.16), encoded by 1590_._625_._peg_._618.

Genes: 1590_._625_._peg_._2468, 1590_._625_._peg_._618